EMBL GEMs Ardenticatena maritima 110S: Nucleotides
Organism: Ardenticatena maritima 110S
3 reactions and 4 genes.
The model file names no subsystems; reactions are grouped by the subsystem or pathway that their identifiers have in BiGG, VMH, KEGG or MetaCyc, so a group may be only a fragment of its pathway.

1. Adenylate kinase (d form) (ADKd)
   DAMP + DATP <=> 2 DADP  (cytosol)
   Genes: WP_054491825.1

2. Nucleoside-diphosphate kinase (ATP dIDP) (NDPK10), EC 2.7.4.6
   ATP + DIDP => ADP + DITP  (cytosol)
   Genes: WP_054492942.1

3. Sulfate adenylyltransferase (SADT), EC 2.7.7.4
   ATP + H+ + Sulfate => Adenosine 5'-phosphosulfate + Diphosphate  (cytosol)
   Genes: WP_054491698.1 and WP_082373806.1

Genes: WP_054491825.1, WP_054492942.1, WP_054491698.1, WP_082373806.1